2-Oxocarboxylic acid metabolism - Lelliottia jeotgali
KEGG pathway lef01210
Organism: Lelliottia jeotgali (Prokaryotes > Bacteria > Enterobacteria > Lelliottia)
Genes are placed on KEGG's reference pathway by orthology. The organism may not use every step.
Class: Pathway map

2-Oxocarboxylic acids, also called 2-oxo acids and alpha-keto acids, are the most elementary set of metabolites that includes pyruvate (2-oxopropanoate), 2-oxobutanoate, oxaloacetate (2-oxosuccinate) and 2-oxoglutarate. This diagram illustrates the architecture of chain extension and modification reaction modules for 2-oxocarboxylic acids. The chain extension module RM001 is a tricarboxylic pathway where acetyl-CoA derived carbon is used to extend the chain length by one. The chain modification modules RM002 (including RM032) and RM033, together with a reductive amination step (RC00006 or RC00036), generate basic and branched-chain amino acids, respectively. The modification module RM030 is used in the biosynthesis of glucosinolates, a class of plant secondary metabolites, for conversion to oxime followed by addition of thio-glucose moiety. Furthermore, the chain extension from 2-oxoadipate to 2-oxosuberate is followed by coenzyme B biosynthesis in methonogenic archaea.

Valine/isoleucine biosynthesis, pyruvate => valine / 2-oxobutanoate => isoleucine (module M00019, complete in this genome)
1) Pyruvate => (S)-2-Acetolactate. (S)-2-Acetolactate + CO2 <=> 2 Pyruvate (R00226, EC 2.2.1.6). Catalysed by acetolactate synthase I/II/III large subunit: LJPFL01_0028, LJPFL01_0714, LJPFL01_4134; acetolactate synthase I/III small subunit: LJPFL01_0029, LJPFL01_0715; acetolactate synthase II small subunit: LJPFL01_4133.
2) (S)-2-Acetolactate <=> 3-Hydroxy-3-methyl-2-oxobutanoic acid (R05071, EC 1.1.1.86). Catalysed by ketol-acid reductoisomerase: LJPFL01_4128.
3) 3-Hydroxy-3-methyl-2-oxobutanoic acid => (R)-2,3-Dihydroxy-3-methylbutanoate. (R)-2,3-Dihydroxy-3-methylbutanoate + NADP+ <=> 3-Hydroxy-3-methyl-2-oxobutanoic acid + NADPH + H+ (R04440, EC 1.1.1.86). Catalysed by ketol-acid reductoisomerase: LJPFL01_4128.
* Alternative to steps 2-3: (S)-2-Acetolactate => (R)-2,3-Dihydroxy-3-methylbutanoate. (R)-2,3-Dihydroxy-3-methylbutanoate + NADP+ <=> (S)-2-Acetolactate + NADPH + H+ (R04439, EC 1.1.1.86). Catalysed by ketol-acid reductoisomerase: LJPFL01_4128.
4) (R)-2,3-Dihydroxy-3-methylbutanoate => 3-Methyl-2-oxobutanoic acid. (R)-2,3-Dihydroxy-3-methylbutanoate <=> 3-Methyl-2-oxobutanoic acid + H2O (R04441, EC 4.2.1.9). Catalysed by dihydroxy-acid dehydratase: LJPFL01_4131.
5) 3-Methyl-2-oxobutanoic acid <=> L-Valine. L-Valine + 2-Oxoglutarate <=> 3-Methyl-2-oxobutanoic acid + L-Glutamate (R01214, EC 2.6.1.42). Catalysed by branched-chain amino acid aminotransferase: LJPFL01_4132.
6) New starting compound: 2-Oxobutanoate => (S)-2-Aceto-2-hydroxybutanoate. Pyruvate + 2-Oxobutanoate <=> (S)-2-Aceto-2-hydroxybutanoate + CO2 (R08648, EC 2.2.1.6). Catalysed by acetolactate synthase I/II/III large subunit: LJPFL01_0028, LJPFL01_0714, LJPFL01_4134; acetolactate synthase I/III small subunit: LJPFL01_0029, LJPFL01_0715; acetolactate synthase II small subunit: LJPFL01_4133.
7) (S)-2-Aceto-2-hydroxybutanoate <=> (R)-3-Hydroxy-3-methyl-2-oxopentanoate (R05069, EC 1.1.1.86). Catalysed by ketol-acid reductoisomerase: LJPFL01_4128.
8) (R)-3-Hydroxy-3-methyl-2-oxopentanoate => (R)-2,3-Dihydroxy-3-methylpentanoate. (R)-2,3-Dihydroxy-3-methylpentanoate + NADP+ <=> (R)-3-Hydroxy-3-methyl-2-oxopentanoate + NADPH + H+ (R05068, EC 1.1.1.86). Catalysed by ketol-acid reductoisomerase: LJPFL01_4128.
9) (R)-2,3-Dihydroxy-3-methylpentanoate => (S)-3-Methyl-2-oxopentanoic acid. (R)-2,3-Dihydroxy-3-methylpentanoate <=> (S)-3-Methyl-2-oxopentanoic acid + H2O (R05070, EC 4.2.1.9). Catalysed by dihydroxy-acid dehydratase: LJPFL01_4131.
10) (S)-3-Methyl-2-oxopentanoic acid <=> L-Isoleucine. L-Isoleucine + 2-Oxoglutarate <=> (S)-3-Methyl-2-oxopentanoic acid + L-Glutamate (R02199, EC 2.6.1.42). Catalysed by branched-chain amino acid aminotransferase: LJPFL01_4132.

Citrate cycle, first carbon oxidation, oxaloacetate => 2-oxoglutarate (module M00010, complete in this genome)
1) Oxaloacetate + Acetyl-CoA => Citrate. Citrate + CoA <=> Acetyl-CoA + H2O + Oxaloacetate (R00351, EC 2.3.3.1). Catalysed by citrate synthase: LJPFL01_1277.
2) Citrate => Isocitrate. Citrate <=> cis-Aconitate + H2O (R01325, EC 4.2.1.3). Catalysed by aconitate hydratase: LJPFL01_2305; aconitate hydratase 2 / 2-methylisocitrate dehydratase: LJPFL01_0755. Then: Isocitrate <=> cis-Aconitate + H2O (R01900, EC 4.2.1.3). Catalysed by aconitate hydratase: LJPFL01_2305; aconitate hydratase 2 / 2-methylisocitrate dehydratase: LJPFL01_0755. Alternatively: Citrate <=> Isocitrate (R01324, EC 4.2.1.3). Catalysed by aconitate hydratase: LJPFL01_2305; aconitate hydratase 2 / 2-methylisocitrate dehydratase: LJPFL01_0755.
3) Isocitrate => 2-Oxoglutarate. Isocitrate + NADP+ <=> Oxalosuccinate + NADPH + H+ (R01899, EC 1.1.1.42). Catalysed by isocitrate dehydrogenase: LJPFL01_1673. Then: Oxalosuccinate <=> 2-Oxoglutarate + CO2 (R00268, EC 1.1.1.42). Catalysed by isocitrate dehydrogenase: LJPFL01_1673. Alternatively: Isocitrate + NADP+ <=> 2-Oxoglutarate + CO2 + NADPH + H+ (R00267, EC 1.1.1.42). Catalysed by isocitrate dehydrogenase: LJPFL01_1673.

Ornithine biosynthesis, glutamate => ornithine (module M00028, complete in this genome)
1) L-Glutamate => N-Acetyl-L-glutamate. Acetyl-CoA + L-Glutamate <=> CoA + N-Acetyl-L-glutamate (R00259, EC 2.3.1.1). Catalysed by amino-acid N-acetyltransferase: LJPFL01_3324.
2) N-Acetyl-L-glutamate => N-Acetyl-L-glutamate 5-phosphate. ATP + N-Acetyl-L-glutamate <=> ADP + N-Acetyl-L-glutamate 5-phosphate (R02649, EC 2.7.2.8). Catalysed by acetylglutamate kinase: LJPFL01_4147.
3) N-Acetyl-L-glutamate 5-phosphate => N-Acetyl-L-glutamate 5-semialdehyde. N-Acetyl-L-glutamate 5-semialdehyde + Orthophosphate + NADP+ <=> N-Acetyl-L-glutamate 5-phosphate + NADPH + H+ (R03443, EC 1.2.1.38). Catalysed by N-acetyl-gamma-glutamyl-phosphate reductase: LJPFL01_4148.
4) N-Acetyl-L-glutamate 5-semialdehyde => N-Acetylornithine. N-Acetylornithine + 2-Oxoglutarate <=> N-Acetyl-L-glutamate 5-semialdehyde + L-Glutamate (R02283, EC 2.6.1.11). Catalysed by acetylornithine/N-succinyldiaminopimelate aminotransferase: LJPFL01_3891.
5) N-Acetylornithine => L-Ornithine. N-Acetylornithine + H2O <=> Acetate + L-Ornithine (R00669, EC 3.5.1.16). Catalysed by acetylornithine deacetylase: LJPFL01_4149.

Leucine biosynthesis, 2-oxoisovalerate => 2-oxoisocaproate (module M00432, complete in this genome)
1) 3-Methyl-2-oxobutanoic acid + Acetyl-CoA => alpha-Isopropylmalate. alpha-Isopropylmalate + CoA <=> Acetyl-CoA + 3-Methyl-2-oxobutanoic acid + H2O (R01213, EC 2.3.3.13). Catalysed by 2-isopropylmalate synthase: LJPFL01_0712, LJPFL01_3207.
2) alpha-Isopropylmalate => (2R,3S)-3-Isopropylmalate. alpha-Isopropylmalate <=> 2-Isopropylmaleate + H2O (R03968, EC 4.2.1.33). Catalysed by 3-isopropylmalate/(R)-2-methylmalate dehydratase large subunit: LJPFL01_0710; 3-isopropylmalate/(R)-2-methylmalate dehydratase small subunit: LJPFL01_0709. Then: (2R,3S)-3-Isopropylmalate <=> 2-Isopropylmaleate + H2O (R04001, EC 4.2.1.33). Catalysed by 3-isopropylmalate/(R)-2-methylmalate dehydratase large subunit: LJPFL01_0710; 3-isopropylmalate/(R)-2-methylmalate dehydratase small subunit: LJPFL01_0709.
3) (2R,3S)-3-Isopropylmalate => 4-Methyl-2-oxopentanoate. (2R,3S)-3-Isopropylmalate + NAD+ <=> (2S)-2-Isopropyl-3-oxosuccinate + NADH + H+ (R04426, EC 1.1.1.85). Catalysed by 3-isopropylmalate dehydrogenase: LJPFL01_0711. Then: 4-Methyl-2-oxopentanoate + CO2 <=> (2S)-2-Isopropyl-3-oxosuccinate (R01652). Non-enzymatic.

Pyruvate oxidation, pyruvate => acetyl-CoA (module M00307, complete in this genome)
1) Pyruvate + Thiamin diphosphate => 2-(alpha-Hydroxyethyl)thiamine diphosphate. Pyruvate + Thiamin diphosphate <=> 2-(alpha-Hydroxyethyl)thiamine diphosphate + CO2 (R00014, EC 1.2.4.1, 2.2.1.6). Catalysed by pyruvate dehydrogenase E1 component: LJPFL01_0750; acetolactate synthase I/II/III large subunit: LJPFL01_0028, LJPFL01_0714, LJPFL01_4134; acetolactate synthase I/III small subunit: LJPFL01_0029, LJPFL01_0715; acetolactate synthase II small subunit: LJPFL01_4133.
2) 2-(alpha-Hydroxyethyl)thiamine diphosphate + Enzyme N6-(lipoyl)lysine <=> [Dihydrolipoyllysine-residue acetyltransferase] S-acetyldihydrolipoyllysine + Thiamin diphosphate (R03270, EC 1.2.4.1). Catalysed by pyruvate dehydrogenase E1 component: LJPFL01_0750.
3) [Dihydrolipoyllysine-residue acetyltransferase] S-acetyldihydrolipoyllysine => Acetyl-CoA + Enzyme N6-(dihydrolipoyl)lysine. Acetyl-CoA + Enzyme N6-(dihydrolipoyl)lysine <=> CoA + [Dihydrolipoyllysine-residue acetyltransferase] S-acetyldihydrolipoyllysine (R02569, EC 2.3.1.12). Catalysed by pyruvate dehydrogenase E2 component (dihydrolipoyllysine-residue acetyltransferase): LJPFL01_0751.
* Alternative to steps 1-3: Pyruvate => Acetyl-CoA. Pyruvate + CoA + NAD+ <=> Acetyl-CoA + CO2 + NADH + H+ (R00209, EC 1.2.1.104). Catalysed by pyruvate dehydrogenase E1 component: LJPFL01_0750; dihydrolipoyl dehydrogenase: LJPFL01_0752; pyruvate dehydrogenase E2 component (dihydrolipoyllysine-residue acetyltransferase): LJPFL01_0751. Alternatively: 2 Reduced ferredoxin + Acetyl-CoA + CO2 + 2 H+ <=> 2 Oxidized ferredoxin + Pyruvate + CoA (R01196, EC 1.2.7.1). Catalysed by pyruvate-ferredoxin/flavodoxin oxidoreductase: LJPFL01_2261. Alternatively: Pyruvate + CoA + Oxidized flavodoxin <=> Acetyl-CoA + CO2 + Reduced flavodoxin (R10866, EC 1.2.8.1). Catalysed by pyruvate-ferredoxin/flavodoxin oxidoreductase: LJPFL01_2261.
4) Enzyme N6-(dihydrolipoyl)lysine => Enzyme N6-(lipoyl)lysine. Enzyme N6-(dihydrolipoyl)lysine + NAD+ <=> Enzyme N6-(lipoyl)lysine + NADH + H+ (R07618, EC 1.8.1.4). Catalysed by dihydrolipoyl dehydrogenase: LJPFL01_0752.

Ectoine biosynthesis, aspartate => ectoine (module M00033, partly present)
1) L-Aspartate => 4-Phospho-L-aspartate. ATP + L-Aspartate <=> ADP + 4-Phospho-L-aspartate (R00480, EC 2.7.2.4). Catalysed by aspartate kinase: LJPFL01_0230.
2) 4-Phospho-L-aspartate => L-Aspartate 4-semialdehyde. L-Aspartate 4-semialdehyde + Orthophosphate + NADP+ <=> 4-Phospho-L-aspartate + NADPH + H+ (R02291, EC 1.2.1.11). Catalysed by aspartate-semialdehyde dehydrogenase: LJPFL01_3946.
3) L-Aspartate 4-semialdehyde => L-2,4-Diaminobutanoate. L-Glutamate + L-Aspartate 4-semialdehyde <=> 2-Oxoglutarate + L-2,4-Diaminobutanoate (R06977, EC 2.6.1.76). Catalysed by diaminobutyrate-2-oxoglutarate transaminase: LJPFL01_2779.
4) L-2,4-Diaminobutanoate => N(gamma)-Acetyldiaminobutyrate. Reaction R06978. No gene is listed for this step.
5) N(gamma)-Acetyldiaminobutyrate => Ectoine. Reaction R06979. No gene is listed for this step.

Isoleucine biosynthesis, pyruvate => 2-oxobutanoate (module M00535, partly present)
1) Pyruvate => (R)-2-Methylmalate. Reaction R07399. No gene is listed for this step.
2) (R)-2-Methylmalate => 2-Methylmaleate. (R)-2-Methylmalate <=> 2-Methylmaleate + H2O (R03896, EC 4.2.1.35). Catalysed by 3-isopropylmalate/(R)-2-methylmalate dehydratase large subunit: LJPFL01_0710; 3-isopropylmalate/(R)-2-methylmalate dehydratase small subunit: LJPFL01_0709.
3) 2-Methylmaleate => D-erythro-3-Methylmalate. 2-Methylmaleate + H2O <=> D-erythro-3-Methylmalate (R03898, EC 4.2.1.35). Catalysed by 3-isopropylmalate/(R)-2-methylmalate dehydratase large subunit: LJPFL01_0710; 3-isopropylmalate/(R)-2-methylmalate dehydratase small subunit: LJPFL01_0709.
4) D-erythro-3-Methylmalate => 2-Oxobutanoate. 2-Oxobutanoate + CO2 + NADH + H+ <=> D-erythro-3-Methylmalate + NAD+ (R00994, EC 1.1.1.85). Catalysed by 3-isopropylmalate dehydrogenase: LJPFL01_0711.

Further reactions
* 2-Oxoglutarate <=> L-Glutamate. L-Alanine + 2-Oxoglutarate <=> Pyruvate + L-Glutamate (R00258, EC 2.6.1.2). Catalysed by alanine-synthesizing transaminase: LJPFL01_2906.
* Links 2-Oxoglutarate + L-Phenylalanine and L-Glutamate + Phenylpyruvate. L-Phenylalanine + 2-Oxoglutarate <=> Phenylpyruvate + L-Glutamate (R00694, EC 2.6.1.1). Catalysed by aspartate aminotransferase: LJPFL01_1486.
* Links 2-Oxoglutarate + L-Tyrosine and L-Glutamate + 3-(4-Hydroxyphenyl)pyruvate. L-Tyrosine + 2-Oxoglutarate <=> 3-(4-Hydroxyphenyl)pyruvate + L-Glutamate (R00734, EC 2.6.1.1). Catalysed by aspartate aminotransferase: LJPFL01_1486.
* 2-Oxoglutarate => Succinyl-CoA. 2-Oxoglutarate + CoA + NAD+ <=> Succinyl-CoA + CO2 + NADH + H+ (R08549, EC 1.2.1.105). Catalysed by 2-oxoglutarate dehydrogenase E1 component: LJPFL01_1282; dihydrolipoyl dehydrogenase: LJPFL01_0752; 2-oxoglutarate dehydrogenase E2 component (dihydrolipoamide succinyltransferase): LJPFL01_1283.
* 2-Oxoadipate => Glutaryl-CoA. 2-Oxoadipate + CoA + NAD+ <=> Glutaryl-CoA + CO2 + NADH + H+ (R01933, EC 1.2.1.-). Catalysed by dihydrolipoyl dehydrogenase: LJPFL01_0752; 2-oxoglutarate dehydrogenase E2 component (dihydrolipoamide succinyltransferase): LJPFL01_1283.
* 2-Oxoadipate <=> L-2-Aminoadipate. L-2-Aminoadipate + 2-Oxoglutarate <=> 2-Oxoadipate + L-Glutamate (R01939, EC 2.6.1.39). Catalysed by 2-aminoadipate transaminase: LJPFL01_3172.
* 3-Methyl-2-oxobutanoic acid => 2-Methylpropanoyl-CoA. 3-Methyl-2-oxobutanoic acid + CoA + NAD+ <=> 2-Methylpropanoyl-CoA + CO2 + NADH + H+ (R01210, EC 1.2.1.25). Catalysed by dihydrolipoyl dehydrogenase: LJPFL01_0752.
* 2-Oxobutanoate <=> (S)-2-Aminobutanoate. (S)-2-Aminobutanoate + 2-Oxoglutarate <=> 2-Oxobutanoate + L-Glutamate (R10991, EC 2.6.1.42). Catalysed by branched-chain amino acid aminotransferase: LJPFL01_4132.
* (S)-3-Methyl-2-oxopentanoic acid => (S)-2-Methylbutanoyl-CoA. (S)-3-Methyl-2-oxopentanoic acid + CoA + NAD+ <=> (S)-2-Methylbutanoyl-CoA + CO2 + NADH + H+ (R03171, EC 1.2.1.25). Catalysed by dihydrolipoyl dehydrogenase: LJPFL01_0752.
* Oxaloacetate <=> L-Aspartate. L-Aspartate + 2-Oxoglutarate <=> Oxaloacetate + L-Glutamate (R00355, EC 2.6.1.1). Catalysed by aspartate aminotransferase: LJPFL01_1486.
* alpha-Isopropylmalate => (2R,3S)-3-Isopropylmalate. (2R,3S)-3-Isopropylmalate <=> alpha-Isopropylmalate (R10170, EC 4.2.1.33). Catalysed by 3-isopropylmalate/(R)-2-methylmalate dehydratase large subunit: LJPFL01_0710; 3-isopropylmalate/(R)-2-methylmalate dehydratase small subunit: LJPFL01_0709.
* (2R,3S)-3-Isopropylmalate => 4-Methyl-2-oxopentanoate. (2R,3S)-3-Isopropylmalate + NAD+ <=> 4-Methyl-2-oxopentanoate + CO2 + NADH + H+ (R10052, EC 1.1.1.85). Catalysed by 3-isopropylmalate dehydrogenase: LJPFL01_0711.
* 4-Methyl-2-oxopentanoate <=> L-Leucine. L-Leucine + 2-Oxoglutarate <=> 4-Methyl-2-oxopentanoate + L-Glutamate (R01090, EC 2.6.1.42). Catalysed by branched-chain amino acid aminotransferase: LJPFL01_4132.
* 4-Methyl-2-oxopentanoate => 3-Methylbutanoyl-CoA. 4-Methyl-2-oxopentanoate + CoA + NAD+ <=> 3-Methylbutanoyl-CoA + CO2 + NADH + H+ (R01651, EC 1.2.1.25). Catalysed by dihydrolipoyl dehydrogenase: LJPFL01_0752.
* L-Alanine <=> Pyruvate. L-Alanine + Glyoxylate <=> Pyruvate + Glycine (R00369, EC 2.6.1.-). Catalysed by 2-aminoadipate transaminase: LJPFL01_3172.
* 2-(2'-Methylthio)ethylmalic acid <=> 3-(2'-Methylthio)ethylmalic acid (R08620, EC 4.2.1.170). Catalysed by 3-isopropylmalate/(R)-2-methylmalate dehydratase large subunit: LJPFL01_0710.
* Links 2-Oxo-5-methylthiopentanoic acid and Homomethionine. 2-Oxo-5-methylthiopentanoic acid + L-Amino acid <=> Homomethionine + 2-Oxo acid (R08622, EC 2.6.1.-). Catalysed by branched-chain amino acid aminotransferase: LJPFL01_4132.
* 2-(3'-Methylthio)propylmalic acid <=> 3-(3'-Methylthio)propylmalic acid (R08624, EC 4.2.1.170). Catalysed by 3-isopropylmalate/(R)-2-methylmalate dehydratase large subunit: LJPFL01_0710.
* Links 2-Oxo-6-methylthiohexanoic acid and Dihomomethionine. 2-Oxo-6-methylthiohexanoic acid + L-Amino acid <=> Dihomomethionine + 2-Oxo acid (R08626, EC 2.6.1.-). Catalysed by branched-chain amino acid aminotransferase: LJPFL01_4132.
* 2-(4'-Methylthio)butylmalic acid <=> 3-(4'-Methylthio)butylmalic acid (R08628, EC 4.2.1.170). Catalysed by 3-isopropylmalate/(R)-2-methylmalate dehydratase large subunit: LJPFL01_0710.
* 2-(5'-Methylthio)pentylmalic acid <=> 3-(5'-Methylthio)pentylmalic acid (R08634, EC 4.2.1.170). Catalysed by 3-isopropylmalate/(R)-2-methylmalate dehydratase large subunit: LJPFL01_0710.
* 2-(6'-Methylthio)hexylmalic acid <=> 3-(6'-Methylthio)hexylmalic acid (R08641, EC 4.2.1.170). Catalysed by 3-isopropylmalate/(R)-2-methylmalate dehydratase large subunit: LJPFL01_0710.
* 2-(7'-Methylthio)heptylmalic acid <=> 3-(7'-Methylthio)heptylmalic acid (R08645, EC 4.2.1.170). Catalysed by 3-isopropylmalate/(R)-2-methylmalate dehydratase large subunit: LJPFL01_0710.

Modules complete in this genome
* Valine/isoleucine biosynthesis, pyruvate => valine / 2-oxobutanoate => isoleucine (M00019)
* Ornithine biosynthesis, glutamate => ornithine (M00028)
* Citrate cycle, first carbon oxidation, oxaloacetate => 2-oxoglutarate (M00010)
* Citrate cycle, second carbon oxidation, 2-oxoglutarate => oxaloacetate (M00011)
* Leucine biosynthesis, 2-oxoisovalerate => 2-oxoisocaproate (M00432)
* Pyruvate oxidation, pyruvate => acetyl-CoA (M00307)
